BiGGr 562_33282: Cysteine Metabolism
Organism: Escherichia coli (genome 562.33282)
12 reactions and 20 genes.
The model file names no subsystems; reactions are grouped by the subsystem or pathway that their identifiers have in BiGG, VMH, KEGG or MetaCyc, so a group may be only a fragment of its pathway.

reaction | equation | compartment | EC | gene rule | PMID
Sulfate adenyltransferase | ATP(4-) + GTP(4-) + water + sulfate => 5'-adenylyl sulfate(2-) + GDP(3-) + hydrogenphosphate + diphosphate(3-) | cytosol | 2.7.7.4 | MJBJOAOO_01011 and MJBJOAOO_01012 | -
adenylyl-sulfate kinase | 5'-adenylyl sulfate(2-) + ATP(4-) => ADP(3-) + hydron + 3'-phosphonato-5'-adenylyl sulfate(4-) | cytosol | 2.7.1.25 | MJBJOAOO_01013 | -
sulfite reductase (NADPH2) | 5 hydron + 3 NADPH(4-) + sulfite => 3 water + hydrogen sulfide + 3 NADP(3-) | cytosol | 1.8.1.2 | MJBJOAOO_00998 and MJBJOAOO_00999 | -
cysteine synthase | O-acetyl-L-serine + hydrogen sulfide => acetate + L-cysteine zwitterion + hydron | cytosol | 2.5.1.47, 2.5.1.65 | MJBJOAOO_01365 or MJBJOAOO_01371 | -
Cysteine Desulfhydrase | L-cysteine zwitterion + water => hydrogen sulfide + ammonium + pyruvate | cytosol | 4.4.1.1, 4.4.1.28, 4.4.1.8 | MJBJOAOO_00693 or MJBJOAOO_04843 | -
cysteine transaminase irreversible | 2-oxoglutarate(2-) + L-cysteine zwitterion => L-glutamate(1-) + 3-mercaptopyruvate | cytosol | 2.6.1.1, 2.6.1.3 | MJBJOAOO_01956 | -
3-mercaptopyruvate sulfurtransferase | hydrogen cyanide + 3-mercaptopyruvate => hydron + pyruvate + thiocyanate | cytosol | 2.8.1.2 | MJBJOAOO_01218 | -
L-cysteine sulfinic acid desulfurase | 3-sulfinato-L-alaninate(2-) + 2 hydron => L-alanine + sulfur dioxide | cytosol | 4.1.1.12, 4.4.1.1 | MJBJOAOO_00960 or MJBJOAOO_02771 | -
serine O-acetyltransferase | acetyl-CoA(4-) + L-serine <=> O-acetyl-L-serine + coenzyme A(4-) | cytosol | 2.3.1.30 | MJBJOAOO_03180 | -
3',5'-bisphosphate nucleotidase | water + adenosine 3',5'-bismonophosphate(4-) => adenosine 5'-monophosphate(2-) + hydrogenphosphate | cytosol | 3.1.3.7, 3.1.3.97 | MJBJOAOO_04304 | -
alanyl aminopeptidase (cys-gly) | L-cysteinylglycine zwitterion + water => L-cysteine zwitterion + glycine | cytosol | 3.4.11.1, 3.4.11.2, 3.4.11.23 | MJBJOAOO_01960 or MJBJOAOO_04262 or MJBJOAOO_01216 or MJBJOAOO_03824 | -
D-cysteine desulfhydrase | D-cysteine zwitterion + water => hydrogen sulfide + ammonium + pyruvate | cytosol | 4.4.1.15 | MJBJOAOO_03019 | -